One subsystem of Model Exported from COBRA Toolbox (Chao-NNU/Pan-genome-sacle-metabolic-model-of-Aspergillus), a genome-scale metabolic model of Aspergillus fumigatus: 408 reactions and 12 genes (part 2 of 2).
The model file names no subsystems; reactions are grouped by the subsystem or pathway that their identifiers have in BiGG, VMH, KEGG or MetaCyc, so a group may be only a fragment of its pathway.

- O-acetyl-L-carnitine [peroxisome] + L-carnitine [cytosol] ⇌ O-acetyl-L-carnitine [cytosol] + L-carnitine [peroxisome]. L-carnitine/O-acetyl-L-carnitine transport, no gene assigned.
- L-carnitine [mitochondrion] + O-propanoylcarnitine [cytosol] ⇌ L-carnitine [cytosol] + O-propanoylcarnitine [mitochondrion]. L-carnitine/O-propanoylcarnitine transport, no gene assigned.
- (9Z)-hexadecenoate [cytosol] ⇌ (9Z)-hexadecenoate [extracellular]. (9Z)-hexadecenoate export, no gene assigned.
- (9Z)-oleate [cytosol] ⇌ (9Z)-oleate [extracellular]. (9Z)-octadecenoate export, no gene assigned.
- behenate [cytosol] ⇌ behenate [extracellular]. behenate export, no gene assigned.
- arachidate [cytosol] ⇌ arachidate [extracellular]. arachidate export, no gene assigned.
- decanoate [cytosol] ⇌ decanoate [extracellular]. decanoate export, no gene assigned.
- palmitate [cytosol] ⇌ palmitate [extracellular]. hexadecanoate export, no gene assigned.
- (9Z)-myristoleate [cytosol] ⇌ (9Z)-myristoleate [extracellular]. myristoleate export, no gene assigned.
- stearate [cytosol] ⇌ stearate [extracellular]. octadecanoate export, no gene assigned.
- (9Z,12Z)-linoleate [cytosol] ⇌ (9Z,12Z)-linoleate [extracellular]. linoleate export, no gene assigned.
- tetradecanoate [cytosol] ⇌ tetradecanoate [extracellular]. tetradecanoate export, no gene assigned.
- heptadecanoate [cytosol] ⇌ heptadecanoate [extracellular]. heptadecanoate export, no gene assigned.
- (10E)-heptadecenoate [cytosol] ⇌ (10E)-heptadecenoate [extracellular]. (10E)-heptadecenoate export, no gene assigned.
- cerotate [cytosol] ⇌ cerotate [extracellular]. cerotate export, no gene assigned.
- lignocerate [cytosol] ⇌ lignocerate [extracellular]. lignocerate export, no gene assigned.
- torulene [cytosol] ⇌ torulene [extracellular]. torulene export, no gene assigned.
- lycopene [cytosol] ⇌ lycopene [extracellular]. Lycopene export, no gene assigned.
- octanoate [cytosol] ⇌ octanoate [extracellular]. octanoate export, no gene assigned.
- folate(2-) [cytosol] ⇌ folate(2-) [extracellular]. folate export, no gene assigned.
- folate(2-) [cytosol] ⇌ folate(2-) [mitochondrion]. folate transport, no gene assigned.
- tetrahydropteroyl di-L-glutamate [cytosol] ⇌ tetrahydropteroyl di-L-glutamate [extracellular]. tetrahydropteroyl di-L-glutamate export, no gene assigned.
- neurosporaxanthin [cytosol] ⇌ neurosporaxanthin [extracellular]. neurosporaxanthin export, no gene assigned.
- 2,5-furandimethanol [cytosol] ⇌ 2,5-furandimethanol [extracellular]. 2.5-furandimethanol export, no gene assigned.
- 3-methyl-2-butenal [cytosol] ⇌ 3-methyl-2-butenal [extracellular]. 3-methyl-2-butenal export, no gene assigned.
- phytosphingosine(1+) [cytosol] ⇌ phytosphingosine(1+) [extracellular]. phytosphingosine(1+) export, no gene assigned.
- oxaloacetate(2-) [cytosol] ⇌ oxaloacetate(2-) [peroxisome]. oxaloacetate(2-) transport, no gene assigned.
- D-aspartate zwitterion [extracellular] + H+ [extracellular] ⇌ D-aspartate zwitterion [cytosol] + H+ [cytosol]. D-aspartate zwitterion export, no gene assigned.
- D-aspartate zwitterion [cytosol] ⇌ D-aspartate zwitterion [peroxisome]. D-aspartate(1-) transport, no gene assigned.
- sphingomyelin 26 [cytosol] ⇌ sphingomyelin 26 [extracellular]. sphingomyelin export, no gene assigned.
- sphingomyelin 24 [cytosol] ⇌ sphingomyelin 24 [extracellular]. sphingomyelin export, no gene assigned.
- ceramide D (C24) [cytosol] ⇌ ceramide D (C24) [extracellular]. ceramide C (C24) export, no gene assigned.
- 2,3-dihydroxybenzoate [extracellular] ⇌ 2,3-dihydroxybenzoate [cytosol]. 2.3-dihydroxybenzoate export, no gene assigned.
- salicyl alcohol [extracellular] ⇌ salicyl alcohol [cytosol]. salicyl alcohol export, no gene assigned.
- (2-hydroxyphenyl)acetate [cytosol] + H+ [cytosol] ⇌ (2-hydroxyphenyl)acetate [extracellular] + H+ [extracellular]. (2-hydroxyphenyl)acetate export, no gene assigned.
- 2-Methylbutanal [cytosol] ⇌ 2-methylbutanal [extracellular]. 2-Methylbutanal export, no gene assigned.
- 2-methylbutan-1-ol [cytosol] ⇌ 2-methylbutan-1-ol [extracellular]. 2-methylbutan-1-ol export, no gene assigned.
- 2-methylpropanal [cytosol] ⇌ 2-methylpropanal [extracellular]. 2-methylpropanal export, no gene assigned.
- 3-methylthiopropanal [cytosol] ⇌ 3-methylthiopropanal [extracellular]. 3-methylthiopropanal export, no gene assigned.
- 4-hydroxybenzoate [extracellular] ⇌ 4-hydroxybenzoate [cytosol]. 4-Hydroxybenzoate export, no gene assigned.
- 4-hydroxybenzoate [cytosol] ⇌ 4-hydroxybenzoate [mitochondrion]. 4-Hydroxybenzoate transport, no gene assigned.
- (4-hydroxyphenyl)acetaldehyde [cytosol] ⇌ (4-hydroxyphenyl)acetaldehyde [extracellular]. (4-hydroxyphenyl)acetaldehyde export, no gene assigned.
- 8-amino-7-oxononanoic acid zwitterion [extracellular] + H+ [extracellular] ⇌ 8-amino-7-oxononanoic acid zwitterion [cytosol] + H+ [cytosol]. 8-amino-7-oxononanoic acid zwitterion export, no gene assigned.
- D-arabinitol [extracellular] ⇌ D-arabinitol [cytosol]. D-arabinitol export, no gene assigned.
- acetoacetate [cytosol] ⇌ acetoacetate [extracellular]. Acetoacetate export, no gene assigned.
- acetamide [cytosol] ⇌ acetamide [extracellular]. acetamide export, no gene assigned.
- acetate [cytosol] ⇌ acetate [extracellular]. Acetate export, no gene assigned.
- (R)-acetoin [cytosol] ⇌ (R)-acetoin [extracellular]. (R)-Acetoin export, no gene assigned.
- gamma-Amino-gamma-cyanobutanoate [extracellular] ⇌ gamma-amino-gamma-cyanobutanoate [cytosol]. gamma-Amino-gamma-cyanobutanoate export, no gene assigned.
- adenine [extracellular] + H+ [extracellular] ⇌ adenine [cytosol] + H+ [cytosol]. Adenine export, no gene assigned.
- adenosine [extracellular] + H+ [extracellular] ⇌ adenosine [cytosol] + H+ [cytosol]. Adenosine export, no gene assigned.
- alpha-D-galactosyl-(1->3)-1D-myo-inositol [cytosol] ⇌ alpha-D-galactosyl-(1->3)-1D-myo-inositol [extracellular]. D-Galactosyl-(1->3)-1D-myo-inositol export, no gene assigned.
- agmatinium(2+) [cytosol] ⇌ agmatinium(2+) [extracellular]. agmatinium(2 +) export, no gene assigned.
- 2-oxoglutarate [extracellular] + H+ [extracellular] ⇌ 2-oxoglutarate [cytosol] + H+ [cytosol]. 2-oxoglutarate(2-) export, no gene assigned.
- L-alanine zwitterion [extracellular] + H+ [extracellular] ⇌ L-alanine zwitterion [cytosol] + H+ [cytosol]. L-alanine zwitterion export, no gene assigned.
- urea-1-carboxylate [extracellular] ⇌ urea-1-carboxylate [cytosol]. urea-1-carboxylate export, no gene assigned.
- allantoin [cytosol] ⇌ allantoin [extracellular]. allantoin export, no gene assigned.
- allantoate [extracellular] ⇌ allantoate [cytosol]. allantoate export, no gene assigned.
- S-adenosyl-L-methionine zwitterion [extracellular] + H+ [extracellular] ⇌ S-adenosyl-L-methionine zwitterion [cytosol] + H+ [cytosol]. S-adenosyl-L-methionine zwitterion export, no gene assigned.
- S-adenosyl-L-methionine zwitterion [cytosol] ⇌ S-adenosyl-L-methionine zwitterion [mitochondrion]. S-adenosyl-L-methionine zwitterion transport, no gene assigned.
- alpha-aminopropionitrile [extracellular] ⇌ alpha-aminopropionitrile [cytosol]. alpha-aminopropionitrile export, no gene assigned.
- arbutin [extracellular] ⇌ arbutin [cytosol]. arbutin export, no gene assigned.
- L-argininium [extracellular] + H+ [extracellular] ⇌ L-argininium [cytosol] + H+ [cytosol]. L-argininium(1+) export_1_0_0_0_0_1_0_0_0_0_1_0_0_0_0_1_0_0_0_0_1_0_0_0_0, no gene assigned.
- L-asparagine zwitterion [extracellular] + H+ [extracellular] ⇌ L-asparagine zwitterion [cytosol] + H+ [cytosol]. L-asparagine zwitterion export, no gene assigned.
- L-aspartate [extracellular] + 2 H+ [extracellular] ⇌ L-aspartate [cytosol] + 2 H+ [cytosol]. L-aspartate(1-) export, no gene assigned.
- L-aspartate [mitochondrion] + L-glutamate [cytosol] ⇌ L-aspartate [cytosol] + L-glutamate [mitochondrion]. L-glutamate(1-) transport, no gene assigned.
- L-glutamate [cytosol] ⇌ L-glutamate [mitochondrion]. L-glutamate(1-) transport, no gene assigned.
- beta-alanine zwitterion [extracellular] + H+ [extracellular] ⇌ beta-alanine zwitterion [cytosol] + H+ [cytosol]. beta-alanine zwitterion export, no gene assigned.
- betaine aldehyde [extracellular] ⇌ betaine aldehyde [cytosol]. betaine aldehyde export, no gene assigned.
- 3-beta-D-galactosyl-sn-glycerol [cytosol] ⇌ 3-beta-D-galactosyl-sn-glycerol [extracellular]. Galactosylglycerol export, no gene assigned.
- biotinate [extracellular] + H+ [extracellular] ⇌ biotinate [cytosol] + H+ [cytosol]. biotin export, no gene assigned.
- biotinate [cytosol] ⇌ biotinate [mitochondrion]. biotin transport, no gene assigned.
- butyrate [cytosol] + H+ [cytosol] ⇌ butyrate [extracellular] + H+ [extracellular]. butyrate export, no gene assigned.
- benzoate(1-) [extracellular] ⇌ benzoate(1-) [cytosol]. benzoate(1-) export, no gene assigned.
- Catechol [extracellular] ⇌ Catechol [cytosol]. catechol export, no gene assigned.
- Chitin monomer [extracellular] ⇌ Chitin monomer [cytosol]. chitin export, no gene assigned.
- choline [extracellular] ⇌ choline [cytosol]. choline export, no gene assigned.
- L-citrulline zwitterion [cytosol] ⇌ L-citrulline zwitterion [extracellular]. L-citrulline zwitterion export, no gene assigned.
- cytosine [extracellular] + H+ [extracellular] ⇌ cytosine [cytosol] + H+ [cytosol]. cytosine export, no gene assigned.
- L-cysteine zwitterion [extracellular] + H+ [extracellular] ⇌ L-cysteine zwitterion [cytosol] + H+ [cytosol]. L-cysteine zwitterion export, no gene assigned.
- L-cystathionine dizwitterion [extracellular] ⇌ L-cystathionine dizwitterion [cytosol]. L-cystathionine dizwitterion export, no gene assigned.
- cytidine [extracellular] + H+ [extracellular] ⇌ cytidine [cytosol] + H+ [cytosol]. Cytidine export, no gene assigned.
- 2'-deoxyadenosine [extracellular] + H+ [extracellular] ⇌ 2'-deoxyadenosine [cytosol] + H+ [cytosol]. 2'-deoxyadenosine export, no gene assigned.
- D-alanine zwitterion [extracellular] + H+ [extracellular] ⇌ D-alanine zwitterion [cytosol] + H+ [cytosol]. D-alanine zwitterion export, no gene assigned.
- D-alanine zwitterion [cytosol] ⇌ D-alanine zwitterion [peroxisome]. D-alanine zwitterion transport, no gene assigned.
- 7,8-diaminononanoate cation [extracellular] + H+ [extracellular] ⇌ 7,8-diaminononanoate cation [cytosol] + H+ [cytosol]. 7.8-diaminononanoate cation export, no gene assigned.
- 2'-deoxycytidine [extracellular] + H+ [extracellular] ⇌ 2'-deoxycytidine [cytosol] + H+ [cytosol]. 2'-deoxycytidine export, no gene assigned.
- 2'-deoxyguanosine [extracellular] + H+ [extracellular] ⇌ 2'-deoxyguanosine [cytosol] + H+ [cytosol]. 2'-deoxyguanosine export, no gene assigned.
- dihydroxyacetone [cytosol] ⇌ dihydroxyacetone [extracellular]. Dihydroxyacetone export, no gene assigned.
- 2'-deoxyinosine [extracellular] + H+ [extracellular] ⇌ 2'-deoxyinosine [cytosol] + H+ [cytosol]. 2'-deoxyinosine export, no gene assigned.
- H+ [extracellular] + (R)-lactate [extracellular] ⇌ H+ [cytosol] + (R)-lactate [cytosol]. (R)-lactate export, no gene assigned.
- (R)-lactate [cytosol] ⇌ (R)-lactate [peroxisome]. (R)-lactate transport, no gene assigned.
- N,N-dimethylethanolamine [extracellular] ⇌ N,N-dimethylethanolamine [cytosol]. N-dimethylethanolamine export, no gene assigned.
- dTMP(2-) [cytosol] ⇌ dTMP(2-) [extracellular]. dTMP(2-) export, no gene assigned.
- dTTP(4-) [extracellular] ⇌ dTTP(4-) [cytosol]. dTTP(4-) export, no gene assigned.
- epimelibiose [cytosol] ⇌ epimelibiose [extracellular]. Epimelibiose export, no gene assigned.
- ethanol [cytosol] ⇌ ethanol [extracellular]. Ethanol export, no gene assigned.
- formamide [cytosol] ⇌ formamide [extracellular]. formamide export, no gene assigned.
- sn-glycero-3-phosphocholine [extracellular] ⇌ sn-glycero-3-phosphocholine [cytosol]. sn-Glycero-3-phosphocholine export, no gene assigned.
- D-galactopyranose [extracellular] ⇌ D-galactopyranose [cytosol]. D-galactopyranose export, no gene assigned.
- D-glucosamine(1+) [extracellular] ⇌ D-glucosamine(1+) [cytosol]. D-glucosamine(1+) export, no gene assigned.
- L-glutamine zwitterion [extracellular] + H+ [extracellular] ⇌ L-glutamine zwitterion [cytosol] + H+ [cytosol]. L-glutamine zwitterion export, no gene assigned.
- L-glutamate [extracellular] + 2 H+ [extracellular] ⇌ L-glutamate [cytosol] + 2 H+ [cytosol]. L-glutamate(1-) export, no gene assigned.
- glyoxylate [cytosol] + H+ [cytosol] ⇌ glyoxylate [extracellular] + H+ [extracellular]. Glyoxylate export, no gene assigned.
- glycolate(1-) [extracellular] + H+ [extracellular] ⇌ glycolate(1-) [cytosol] + H+ [cytosol]. glycolate(1-) export, no gene assigned.
- Glycogen C6H10O5 [extracellular] ⇌ Glycogen C6H10O5 [cytosol]. glycogen export, no gene assigned.
- D-glycerate [cytosol] ⇌ D-glycerate [extracellular]. D-glycerate export, no gene assigned.
- glycerol [cytosol] ⇌ glycerol [extracellular]. Glycerol export, no gene assigned.
- glycine zwitterion [extracellular] + H+ [extracellular] ⇌ glycine zwitterion [cytosol] + H+ [cytosol]. glycine zwitterion export, no gene assigned.
- glycine zwitterion [cytosol] ⇌ glycine zwitterion [mitochondrion]. glycine zwitterion transport, no gene assigned.
- guanosine [extracellular] + H+ [extracellular] ⇌ guanosine [cytosol] + H+ [cytosol]. Guanosine export, no gene assigned.
- guanine [extracellular] + H+ [extracellular] ⇌ guanine [cytosol] + H+ [cytosol]. Guanine export, no gene assigned.
- H+ [extracellular] + L-histidine zwitterion [extracellular] ⇌ H+ [cytosol] + L-histidine zwitterion [cytosol]. L-histidine zwitterion export, no gene assigned.
- 5-hydroxymethylfurfural [extracellular] ⇌ 5-hydroxymethylfurfural [cytosol]. 5-hydroxymethylfurfural export, no gene assigned.
- D-ribulose [extracellular] ⇌ D-ribulose [cytosol]. D-Ribulose export, no gene assigned.
- H+ [extracellular] + hydroquinone [extracellular] ⇌ H+ [cytosol] + hydroquinone [cytosol]. Hydroquinone export, no gene assigned.
- H+ [extracellular] + hypoxanthine [extracellular] ⇌ H+ [cytosol] + hypoxanthine [cytosol]. Hypoxanthine export, no gene assigned.
- indole-3-acetamide [extracellular] ⇌ Indole-3-acetamide [cytosol]. Indole-3-acetamide export, no gene assigned.
- isobutanol [cytosol] ⇌ isobutanol [extracellular]. isobutanol export, no gene assigned.
- indol-3-ylacetaldehyde [cytosol] ⇌ indol-3-ylacetaldehyde [extracellular]. indol-3-ylacetaldehyde export, no gene assigned.
- L-iditol [extracellular] ⇌ L-iditol [cytosol]. L-iditol export, no gene assigned.
- H+ [cytosol] + indole-3-acetate [cytosol] ⇌ H+ [extracellular] + indole-3-acetate [extracellular]. Indole-3-acetate export, no gene assigned.
- myo-inositol [extracellular] ⇌ myo-Inositol [cytosol]. myo-Inositol export, no gene assigned.
- H+ [extracellular] + alpha-lactose [extracellular] ⇌ H+ [cytosol] + alpha-lactose [cytosol]. alpha-lactose export, no gene assigned.
- H+ [extracellular] + L-leucine zwitterion [extracellular] ⇌ H+ [cytosol] + L-leucine zwitterion [cytosol]. L-leucine zwitterion export, no gene assigned.
- L-leucine zwitterion [cytosol] ⇌ L-leucine zwitterion [mitochondrion]. L-leucine zwitterion transport, no gene assigned.
- H+ [extracellular] + (S)-lactate [extracellular] ⇌ H+ [cytosol] + (S)-lactate [cytosol]. (S)-lactate export, no gene assigned.
- H+ [extracellular] + L-lysinium [extracellular] ⇌ H+ [cytosol] + L-lysinium [cytosol]. L-lysinium(1+) export, no gene assigned.
- maltotriose [extracellular] ⇌ maltotriose [cytosol]. Maltotriose export, no gene assigned.
- melibiitol [cytosol] ⇌ melibiitol [extracellular]. Melibiitol export, no gene assigned.
- N-methylethanolamine [extracellular] ⇌ N-methylethanolamine [cytosol]. N-methylethanolamine export, no gene assigned.
- methionol [cytosol] ⇌ methionol [extracellular]. methionol export, no gene assigned.
- (S)-methylmalonate semialdehyde [extracellular] ⇌ (S)-methylmalonate semialdehyde [cytosol]. (S)-methylmalonate semialdehyde(1-) export, no gene assigned.
- (S)-methylmalonate semialdehyde [cytosol] ⇌ (S)-methylmalonate semialdehyde [mitochondrion]. (S)-Methylmalonate semialdehyde transport, no gene assigned.
- nitrite [extracellular] ⇌ nitrite [cytosol]. nitrite export, no gene assigned.
- ammonium [cytosol] ⇌ ammonium [peroxisome]. Ammonium transport, no gene assigned.
- H+ [extracellular] + NMN(-) [extracellular] ⇌ H+ [cytosol] + NMN(-) [cytosol]. NMN(-) export, no gene assigned.
- nitrate [extracellular] ⇌ nitrate [cytosol]. nitrate export, no gene assigned.
- H+ [cytosol] + oxaloacetate(2-) [cytosol] ⇌ H+ [extracellular] + oxaloacetate(2-) [extracellular]. oxaloacetate(2-) export, no gene assigned.
- 5-oxo-L-prolinate [cytosol] ⇌ 5-oxo-L-prolinate [extracellular]. 5-oxo-L-prolinate export, no gene assigned.
- 2-phenylacetamide [extracellular] ⇌ 2-phenylacetamide [cytosol]. 2-phenylacetamide export, no gene assigned.
- adenosine 3',5'-bismonophosphate(4-) [extracellular] ⇌ adenosine 3',5'-bismonophosphate(4-) [cytosol]. adenosine 3'.5'-bismonophosphate(4-) export, no gene assigned.
- adenosine 3',5'-bismonophosphate(4-) [cytosol] ⇌ adenosine 3',5'-bismonophosphate(4-) [mitochondrion]. adenosine 3'.5'-bismonophosphate(4-) transport, no gene assigned.
- cellobiose [extracellular] ⇌ cellobiose [cytosol]. cellobiose transport, no gene assigned.
- (S)-3-hydroxyisobutyrate [cytosol] ⇌ (S)-3-hydroxyisobutyrate [extracellular]. (S)-3-Hydroxyisobutyrate transport, no gene assigned.
- ammonioacetaldehyde [cytosol] ⇌ ammonioacetaldehyde [extracellular]. aminoacetaldehyde transport, no gene assigned.
- 2-phenylethanaminium [extracellular] ⇌ 2-phenylethanaminium [cytosol]. 2-phenylethanaminium export, no gene assigned.
- H+ [extracellular] + phosphonatoenolpyruvate [extracellular] ⇌ H+ [cytosol] + phosphonatoenolpyruvate [cytosol]. phosphonatoenolpyruvate export, no gene assigned.
- Phenol [extracellular] ⇌ Phenol [cytosol]. phenol export, no gene assigned.
- H+ [extracellular] + L-phenylalanine zwitterion [extracellular] ⇌ H+ [cytosol] + L-phenylalanine zwitterion [cytosol]. L-phenylalanine zwitterion export, no gene assigned.
- H+ [extracellular] + keto-phenylpyruvate [extracellular] ⇌ H+ [cytosol] + keto-phenylpyruvate [cytosol]. keto-phenylpyruvate export, no gene assigned.
- H+ [extracellular] + phosphate [extracellular] ⇌ H+ [cytosol] + phosphate [cytosol]. hydrogenphosphate export, no gene assigned.
- H+ [extracellular] + (R)-pantothenate [extracellular] ⇌ H+ [cytosol] + (R)-pantothenate [cytosol]. (R)-pantothenate export, no gene assigned.
- H+ [cytosol] + propionate [cytosol] ⇌ H+ [mitochondrion] + propionate [mitochondrion]. propionate transport, no gene assigned.
- propionate [cytosol] ⇌ propionate [mitochondrion]. propionate transport, no gene assigned.
- H+ [extracellular] + L-proline zwitterion [extracellular] ⇌ H+ [cytosol] + L-proline zwitterion [cytosol]. L-proline zwitterion export_1_0_0_0_1_1_0_0_0_1_1_0_0_0_1_1_0_0_0_1_1_0_0_0_1, no gene assigned.
- L-proline zwitterion [cytosol] ⇌ L-proline zwitterion [mitochondrion]. L-proline zwitterion transport, no gene assigned.
- H+ [extracellular] + pyridoxaminium(1+) [extracellular] ⇌ H+ [cytosol] + pyridoxaminium(1+) [cytosol]. pyridoxaminium(1+) export, no gene assigned.
- H+ [extracellular] + pyridoxine [extracellular] ⇌ H+ [cytosol] + pyridoxine [cytosol]. Pyridoxine export, no gene assigned.
- H+ [extracellular] + pyridoxal [extracellular] ⇌ H+ [cytosol] + pyridoxal [cytosol]. Pyridoxal export, no gene assigned.
- H+ [cytosol] + L-homoserine zwitterion [cytosol] ⇌ H+ [extracellular] + L-homoserine zwitterion [extracellular]. L-homoserine zwitterion export, no gene assigned.
- L-rhamnonate [extracellular] ⇌ L-rhamnonate [cytosol]. L-rhamnonate export, no gene assigned.
- D-ribose [extracellular] ⇌ D-ribose [cytosol]. D-Ribose export, no gene assigned.
- L-rhamnose [cytosol] ⇌ L-rhamnose [extracellular]. L-rhamnose export, no gene assigned.
- N-ribosylnicotinamide [extracellular] ⇌ N-ribosylnicotinamide [cytosol]. N-Ribosylnicotinamide export, no gene assigned.
- salicin [extracellular] ⇌ salicin [cytosol]. Salicin export, no gene assigned.
- H+ [extracellular] + L-serine zwitterion [extracellular] ⇌ H+ [cytosol] + L-serine zwitterion [cytosol]. L-serine zwitterion export, no gene assigned.
- sulfite [cytosol] ⇌ sulfite [extracellular]. Sulfite export, no gene assigned.
- H+ [cytosol] + spermine(4+) [extracellular] ⇌ H+ [extracellular] + spermine(4+) [cytosol]. spermine export, no gene assigned.
- sucrose [extracellular] → sucrose [cytosol]. Sucrose export, no gene assigned.
- thiamine(1+) [extracellular] ⇌ thiamine(1+) [cytosol]. thiamine(1+) export, no gene assigned.
- H+ [extracellular] + L-threonine zwitterion [extracellular] ⇌ H+ [cytosol] + L-threonine zwitterion [cytosol]. L-threonine zwitterion export, no gene assigned.
- H+ [extracellular] + L-tryptophan zwitterion [extracellular] ⇌ H+ [cytosol] + L-tryptophan zwitterion [cytosol]. L-tryptophan zwitterion export_1_0_0_1_0_1_0_0_1_0_1_0_0_1_0_1_0_0_1_0_1_0_0_1_0, no gene assigned.
- Urate C5H4N4O3 [cytosol] ⇌ Urate C5H4N4O3 [extracellular]. urate export, no gene assigned.
- Urea [extracellular] ⇌ Urea [cytosol]. urea export, no gene assigned.
- H+ [extracellular] + uridine [extracellular] ⇌ H+ [cytosol] + uridine [cytosol]. Uridine export, no gene assigned.
- L-valine zwitterion [extracellular] ⇌ L-valine zwitterion [cytosol]. L-valine zwitterion export, no gene assigned.
- L-valine zwitterion [cytosol] ⇌ L-valine zwitterion [mitochondrion]. L-valine zwitterion transport, no gene assigned.
- D-xylose [extracellular] ⇌ D-xylose [cytosol]. D-Xylose export, no gene assigned.
- D-xylulose [extracellular] ⇌ D-xylulose [cytosol]. D-Xylulose export, no gene assigned.
- alpha-D-mannose 6-phosphate(2-) [cytosol] → alpha-D-mannose 6-phosphate(2-) [extracellular]. alpha-D-mannose 6-phosphate(2-) export, no gene assigned.
- succinicate semialdehyde(1-) [extracellular] ⇌ succinicate semialdehyde(1-) [cytosol]. succinicate semialdehyde(1-) export_0_1_1_0_0_0_1_1_0_0_0_1_1_0_0_0_1_1_0_0_0_1_1_0_0, no gene assigned.
- succinicate semialdehyde(1-) [cytosol] ⇌ succinicate semialdehyde(1-) [mitochondrion]. succinicate semialdehyde(1-) transport_0_1_1_0_0_0_1_1_0_0_0_1_1_0_0_0_1_1_0_0_0_1_1_0_0, no gene assigned.
- 4-aminobutanoate [extracellular] + H+ [extracellular] ⇌ 4-aminobutanoate [cytosol] + H+ [cytosol]. 4-aminobutanoate export_0_1_1_1_0_0_1_1_1_0_0_1_1_1_0_0_1_1_1_0_0_1_1_1_0, no gene assigned.
- 4-aminobutanoate [cytosol] ⇌ 4-aminobutanoate [mitochondrion]. 4-aminobutanoate transport, no gene assigned.
- H+ [extracellular] + L-tyrosine zwitterion [extracellular] ⇌ H+ [cytosol] + L-tyrosine zwitterion [cytosol]. L-tyrosine zwitterion export_0_0_0_1_0_0_0_0_1_0_0_0_0_1_0_0_0_0_1_0_0_0_0_1_0, no gene assigned.
- dodecanoate [cytosol] ⇌ dodecanoate [peroxisome]. dodecanoate transport_0_0_0_0_0, no gene assigned.
- homogentisate [cytosol] ⇌ homogentisate [extracellular]. Homogentisate export_0_0_0_0_0_0_0_0_0_0_0_0_0_0_0_1_1_1_1_1_0_0_0_0_0, no gene assigned.
- ADP(3-) [cytosol] + ATP(4-) [mitochondrion] + H+ [mitochondrion] → ADP(3-) [mitochondrion] + ATP(4-) [cytosol] + H+ [mitochondrion]. ATP:ADP phosphotransferase (2.7.4.6), encoded by KAH2064620.1.
- ATP(4-) [cytosol] + H2O [cytosol] → ADP(3-) [cytosol] + H+ [extracellular] + phosphate [cytosol]. ATP maintenance (3.6.1.5|3.6.3.6) (EC 3.6.3.17), encoded by KAH2060472.1 or KAH2064615.1.
- ATP(4-) [cytosol] + H2O [cytosol] + L-cysteate(1-) [extracellular] ⇌ ADP(3-) [cytosol] + H+ [cytosol] + L-cysteate(1-) [cytosol] + phosphate [cytosol]. L-cysteate(1-) export, no gene assigned.
- ATP(4-) [cytosol] + H2O [cytosol] + sphinganine(1+) [cytosol] ⇌ ADP(3-) [cytosol] + H+ [cytosol] + phosphate [cytosol] + sphinganine(1+) [extracellular]. hydrogenphosphate export, no gene assigned.
- ATP(4-) [cytosol] + 2 H2O [cytosol] + hexacosanoyl-CoA [cytosol] → ADP(3-) [cytosol] + coenzyme A(4-) [peroxisome] + 2 H+ [cytosol] + cerotate [peroxisome] + phosphate [cytosol]. acyl-CoA transport to peroxisome, no gene assigned.
- ATP(4-) [cytosol] + 2 H2O [cytosol] + stearoyl-CoA(4-) [cytosol] → ADP(3-) [cytosol] + coenzyme A(4-) [mitochondrion] + 2 H+ [cytosol] + stearate [mitochondrion] + phosphate [cytosol]. acyl-CoA transport to peroxisome, no gene assigned.
- AMP(2-) [peroxisome] + ATP(4-) [cytosol] ⇌ AMP(2-) [cytosol] + ATP(4-) [peroxisome]. transport, no gene assigned.
- icosanoyl-CoA(4-) [cytosol] + ATP(4-) [cytosol] + 2 H2O [cytosol] → ADP(3-) [cytosol] + arachidate [peroxisome] + coenzyme A(4-) [peroxisome] + 2 H+ [cytosol] + phosphate [cytosol]. acyl-CoA transport to peroxisome, no gene assigned.
- ATP(4-) [cytosol] + behenoyl-CoA(4-) [cytosol] + 2 H2O [cytosol] → ADP(3-) [cytosol] + behenate [peroxisome] + coenzyme A(4-) [peroxisome] + 2 H+ [cytosol] + phosphate [cytosol]. acyl-CoA transport to peroxisome, no gene assigned.
- ATP(4-) [cytosol] + 2 H2O [cytosol] + tetracosanoyl-CoA [cytosol] → ADP(3-) [cytosol] + coenzyme A(4-) [peroxisome] + 2 H+ [cytosol] + phosphate [cytosol] + lignocerate [peroxisome]. acyl-CoA transport to peroxisome, no gene assigned.
- (9Z)-tetradecenoyl-CoA [cytosol] + ATP(4-) [cytosol] + 2 H2O [cytosol] → (9Z)-myristoleate [mitochondrion] + ADP(3-) [cytosol] + coenzyme A(4-) [mitochondrion] + 2 H+ [cytosol] + phosphate [cytosol]. acyl-CoA transport to peroxisome, no gene assigned.
- (9Z,12Z,15Z)-alpha-linolenoyl-CoA [cytosol] + ATP(4-) [cytosol] + 2 H2O [cytosol] → (9Z,12Z,15Z)-alpha-linolenate [peroxisome] + ADP(3-) [cytosol] + coenzyme A(4-) [peroxisome] + H+ [cytosol] + phosphate [cytosol]. acyl-CoA transport to peroxisome_1_1_0_1_1_1_1_0_1_1_1_1_0_1_1_1_1_0_1_1_1_1_0_1_1, no gene assigned.
- (10E)-heptadecenoyl-CoA [cytosol] + ATP(4-) [cytosol] + 2 H2O [cytosol] → (10E)-heptadecenoate [mitochondrion] + ADP(3-) [cytosol] + coenzyme A(4-) [mitochondrion] + 2 H+ [cytosol] + phosphate [cytosol]. acyl-CoA transport to peroxisome, no gene assigned.
- ATP(4-) [cytosol] + 2 H2O [cytosol] + heptadecanoyl-CoA [cytosol] → ADP(3-) [cytosol] + coenzyme A(4-) [mitochondrion] + 2 H+ [cytosol] + heptadecanoate [mitochondrion] + phosphate [cytosol]. acyl-CoA transport to mitochondria, no gene assigned.
- H+ [extracellular] + D-mannitol [extracellular] ⇌ H+ [cytosol] + D-mannitol [cytosol]. D-Mannitol export, no gene assigned.
- D-mannitol [cytosol] ⇌ D-mannitol [extracellular]. D-Mannitol export, no gene assigned.

Subsystem: Transport